Lactobacillus casei strain N87 (Tjmoutinho/Lactobacillus): Streptomycin biosynthesis
Organism: Lacticaseibacillus casei
8 reactions and 8 genes.
The model file names no subsystems; reactions are grouped by the subsystem or pathway that their identifiers have in BiGG, VMH, KEGG or MetaCyc, so a group may be only a fragment of its pathway.

1. dTTP:alpha-D-glucose-1-phosphate thymidylyltransferase, EC 2.7.7.24
   Glucose-1-phosphate + TTP ⇌ PPi + dTDPglucose  (cytosol)
   Genes: 1582__SBML_DOT.SBML_DOT__peg_._2132

2. dTDPglucose 4,6-hydro-lyase, EC 4.2.1.46
   dTDPglucose → H2O + dTDP-4-oxo-6-deoxy-D-glucose  (cytosol)
   Genes: 1582__SBML_DOT.SBML_DOT__peg_._2130

3. dTDP-4-dehydro-6-deoxy-D-glucose 3,5-epimerase, EC 5.1.3.13
   dTDP-4-oxo-6-deoxy-D-glucose ⇌ dTDP-4-oxo-L-rhamnose  (cytosol)
   Genes: 1582__SBML_DOT.SBML_DOT__peg_._2131

4. dTDP-6-deoxy-L-mannose:NADP+ 4-oxidoreductase, EC 1.1.1.133
   NADP + dTDP-rhamnose ⇌ NADPH + H+ + dTDP-4-oxo-L-rhamnose  (cytosol)
   Genes: 1582__SBML_DOT.SBML_DOT__peg_._2129 or 1582__SBML_DOT.SBML_DOT__peg_._2129

5. 1D-myo-Inositol 3-phosphate phosphohydrolase, EC 3.1.3.25
   H2O + Inositol 3-phosphate → Phosphate + L-Inositol  (cytosol)
   Genes: 1582__SBML_DOT.SBML_DOT__peg_._2601

6. myo-Inositol:NAD+ 2-oxidoreductase, EC 1.1.1.18
   NAD + L-Inositol ⇌ NADH + H+ + 2-Inosose  (cytosol)
   Genes: 1582__SBML_DOT.SBML_DOT__peg_._223

7. ATP:streptomycin 6-phosphotransferase, EC 2.7.1.72
   ATP + Streptomycin ⇌ ADP + Streptomycin 6-phosphate  (cytosol)
   Genes: 1582__SBML_DOT.SBML_DOT__peg_._2487

8. ATP:D-glucose 6-phosphotransferase, EC 2.7.1.1, 2.7.1.2
   ATP + D-Glucose ⇌ ADP + H+ + D-glucose-6-phosphate  (cytosol)
   Genes: 1582__SBML_DOT.SBML_DOT__peg_._2941

Genes: 1582__SBML_DOT.SBML_DOT__peg_._2131, 1582__SBML_DOT.SBML_DOT__peg_._2130, 1582__SBML_DOT.SBML_DOT__peg_._223, 1582__SBML_DOT.SBML_DOT__peg_._2132, 1582__SBML_DOT.SBML_DOT__peg_._2601, 1582__SBML_DOT.SBML_DOT__peg_._2487, 1582__SBML_DOT.SBML_DOT__peg_._2941, 1582__SBML_DOT.SBML_DOT__peg_._2129